A KEGG organism pathway
Organism: Enterobacter sp. JJBC (Prokaryotes > Bacteria > Enterobacteria > Enterobacter)
Projected from a reference pathway through KEGG orthologs, so not all of it need apply to this organism.
Only part of this genome's gene assignments is listed here.

Interactions and regulation (reference wiring, genes placed by orthology)
- ompF activates beta-Lactam antibiotics.
- beta-Lactam antibiotics inhibits mrcA, mrdA, ftsI and the complex of acrA + tolC.
- beta-Lactam antibiotics indirectly activates oppA/oppC/oppF.
- oppA/oppC/oppF indirectly activates nagZ.

Genes
- nagZ (RY075_08750): beta-N-acetylhexosaminidase [K01207; EC 3.2.1.52]
- acrA (RY075_05685): multidrug efflux RND transporter periplasmic adaptor subunit AcrA [K03585]
- ftsI (RY075_04235): cell division protein FtsI (penicillin-binding protein 3) [K03587; EC 3.4.16.4]
- ftsI (RY075_13900): cell division protein FtsI (penicillin-binding protein 3) [K03587; EC 3.4.16.4]
- mrcA (RY075_21465): penicillin-binding protein 1A [K05366; EC 2.4.99.28, 3.4.16.4]
- mrdA (RY075_06555): penicillin-binding protein 2 [K05515; EC 3.4.16.4]
- ompF (RY075_08025): outer membrane pore protein F [K09476]
- oppF (RY075_13235): oligopeptide transport system ATP-binding protein [K10823]
- tolC (RY075_19830): outer membrane protein [K12340]
- oppA (RY075_13255): oligopeptide ABC transporter substrate-binding protein OppA [K15580]
- oppC (RY075_13245): oligopeptide transport system permease protein [K15582]

The pathway described above: beta-Lactam resistance - Enterobacter sp. JJBC
KEGG pathway entj01501
Class: Human Diseases > Drug resistance: antimicrobial

The beta-lactam antibiotics are the most widely used group of antibiotics, which exert their effect by interfering with the structural crosslinking of peptidoglycans in bacterial cell walls. Over the past decades, a rapid increase in the number of beta-lactam-resistant clinical isolates is observed. Bacterial resistance to beta-lactam antibiotics can be achieved by any of the following strategies: producing inactivating enzymes called beta-lactamases, altering the beta-lactam targets of penicillin-binding proteins (PBPs), reducing transport of beta-lactams into the periplasmic space via changes in porins, and using the mechanisms for exclusion of beta-lactams by way of efflux pumps. Resistance may result from intrinsic properties of organisms, through gene mutations, and through plasmid- and transposon-specified genes.
